One subsystem of AGORA2 Salmonella enterica subsp enterica serovar Newport str CVM 35202, a genome-scale metabolic model of Salmonella enterica subsp enterica serovar Newport str CVM 35202, version 2.01: 4 reactions and 6 genes.

1. Adenine Phosphoribosyltransferase, EC 2.4.2.7, 2.4.2.8
   Adenine + 5-Phospho-alpha-D-ribose 1-diphosphate -> AMP + Diphosphate  (cytosol)
   Genes: SEEN202_RS46860 or WP_000127350.1

2. Guanine Phosphoribosyltransferase, EC 2.4.2.22, 2.4.2.7, 2.4.2.8
   Guanine + 5-Phospho-alpha-D-ribose 1-diphosphate -> GMP + Diphosphate  (cytosol)
   Genes: SEEN202_RS27865 or SEEN202_RS46045

3. Hypoxanthine Phosphoribosyltransferase (Hypoxanthine), EC 2.4.2.8
   Hypoxanthine + 5-Phospho-alpha-D-ribose 1-diphosphate -> IMP + Diphosphate  (cytosol)
   Genes: SEEN202_RS27865

4. uracil phosphoribosyltransferase, EC 2.4.2.9
   5-Phospho-alpha-D-ribose 1-diphosphate + uracil -> Diphosphate + UMP  (cytosol)
   Genes: unknown gene and (WP_000706208.1 or SEEN202_RS44090)

Subsystem: Nucleotide salvage pathway